# Lysine biosynthesis - Campylobacter fetus subsp. fetus 82-40
KEGG pathway cff00300
Organism: Campylobacter fetus subsp. fetus 82-40 (Prokaryotes > Bacteria > Campylobacterota > Campylobacter)
The steps and any description are KEGG's general ones. This genome's genes are matched to them by orthology.
Class: Metabolism > Amino acid metabolism

Lysine biosynthesis, succinyl-DAP pathway, aspartate => lysine (module M00016, complete in this genome):
Step 1: L-Aspartate => 4-Phospho-L-aspartate. ATP + L-Aspartate <=> ADP + 4-Phospho-L-aspartate (R00480, EC 2.7.2.4). Catalysed by aspartate kinase: CFF8240_1116.
Step 2: 4-Phospho-L-aspartate => L-Aspartate 4-semialdehyde. L-Aspartate 4-semialdehyde + Orthophosphate + NADP+ <=> 4-Phospho-L-aspartate + NADPH + H+ (R02291, EC 1.2.1.11). Catalysed by aspartate-semialdehyde dehydrogenase: asd (CFF8240_1458).
Step 3: L-Aspartate 4-semialdehyde => (2S,4S)-4-Hydroxy-2,3,4,5-tetrahydrodipicolinate. L-Aspartate 4-semialdehyde + Pyruvate <=> (2S,4S)-4-Hydroxy-2,3,4,5-tetrahydrodipicolinate + H2O (R10147, EC 4.3.3.7). Catalysed by 4-hydroxy-tetrahydrodipicolinate synthase: dapA (CFF8240_0784).
Step 4: (2S,4S)-4-Hydroxy-2,3,4,5-tetrahydrodipicolinate => 2,3,4,5-Tetrahydrodipicolinate. 2,3,4,5-Tetrahydrodipicolinate + NAD+ + H2O <=> (2S,4S)-4-Hydroxy-2,3,4,5-tetrahydrodipicolinate + NADH + H+ (R04198, EC 1.17.1.8). Catalysed by 4-hydroxy-tetrahydrodipicolinate reductase: dapB (CFF8240_0298). Alternatively: 2,3,4,5-Tetrahydrodipicolinate + NADP+ + H2O <=> (2S,4S)-4-Hydroxy-2,3,4,5-tetrahydrodipicolinate + NADPH + H+ (R04199, EC 1.17.1.8). Catalysed by 4-hydroxy-tetrahydrodipicolinate reductase: dapB.
Step 5: 2,3,4,5-Tetrahydrodipicolinate => N-Succinyl-2-L-amino-6-oxoheptanedioate. Succinyl-CoA + 2,3,4,5-Tetrahydrodipicolinate + H2O <=> CoA + N-Succinyl-2-L-amino-6-oxoheptanedioate (R04365, EC 2.3.1.117). Catalysed by 2,3,4,5-tetrahydropyridine-2,6-dicarboxylate N-succinyltransferase: CFF8240_0412.
Step 6: N-Succinyl-2-L-amino-6-oxoheptanedioate <=> N-Succinyl-LL-2,6-diaminoheptanedioate. N-Succinyl-LL-2,6-diaminoheptanedioate + 2-Oxoglutarate <=> N-Succinyl-2-L-amino-6-oxoheptanedioate + L-Glutamate (R04475, EC 2.6.1.17). Catalysed by acetylornithine/N-succinyldiaminopimelate aminotransferase: CFF8240_0925.
Step 7: N-Succinyl-LL-2,6-diaminoheptanedioate => LL-2,6-Diaminoheptanedioate. N-Succinyl-LL-2,6-diaminoheptanedioate + H2O <=> Succinate + LL-2,6-Diaminoheptanedioate (R02734, EC 3.5.1.18). Catalysed by succinyl-diaminopimelate desuccinylase: dapE (CFF8240_0627).
Step 8: LL-2,6-Diaminoheptanedioate <=> meso-2,6-Diaminoheptanedioate (R02735, EC 5.1.1.7). Catalysed by diaminopimelate epimerase: dapF (CFF8240_1771).
Step 9: meso-2,6-Diaminoheptanedioate => L-Lysine. meso-2,6-Diaminoheptanedioate <=> L-Lysine + CO2 (R00451, EC 4.1.1.20). Catalysed by diaminopimelate decarboxylase: lysA (CFF8240_0271).

Further reactions:
meso-2,6-Diaminoheptanedioate => UDP-N-acetylmuramoyl-L-alanyl-gamma-D-glutamyl-meso-2,6-diaminopimelate. ATP + UDP-N-acetylmuramoyl-L-alanyl-D-glutamate + meso-2,6-Diaminoheptanedioate <=> ADP + Orthophosphate + UDP-N-acetylmuramoyl-L-alanyl-gamma-D-glutamyl-meso-2,6-diaminopimelate (R02788, EC 6.3.2.13). Catalysed by UDP-N-acetylmuramoyl-L-alanyl-D-glutamate--2,6-diaminopimelate ligase: murE (CFF8240_0063).
UDP-N-acetylmuramoyl-L-alanyl-gamma-D-glutamyl-meso-2,6-diaminopimelate => UDP-N-acetylmuramoyl-L-alanyl-D-glutamyl-6-carboxy-L-lysyl-D-alanyl-D-alanine. ATP + UDP-N-acetylmuramoyl-L-alanyl-gamma-D-glutamyl-meso-2,6-diaminopimelate + D-Alanyl-D-alanine <=> ADP + Orthophosphate + UDP-N-acetylmuramoyl-L-alanyl-D-glutamyl-6-carboxy-L-lysyl-D-alanyl-D-alanine (R04617, EC 6.3.2.10). Catalysed by UDP-N-acetylmuramoyl-tripeptide--D-alanyl-D-alanine ligase: CFF8240_0811.
L-Homoserine <=> L-Aspartate 4-semialdehyde. L-Homoserine + NAD+ <=> L-Aspartate 4-semialdehyde + NADH + H+ (R01773, EC 1.1.1.3). Catalysed by homoserine dehydrogenase: CFF8240_0293.
L-Homoserine <=> L-Aspartate 4-semialdehyde. L-Homoserine + NADP+ <=> L-Aspartate 4-semialdehyde + NADPH + H+ (R01775, EC 1.1.1.3). Catalysed by homoserine dehydrogenase: CFF8240_0293.

Modules complete in this genome:
Lysine biosynthesis, succinyl-DAP pathway, aspartate => lysine (M00016)
